Cardiolipin Biosynthesis CL(i-13:0/14:0/i-16:0/a-17:0) (SMP0310694, PW316351)

Organism: Mus musculus
Category: Metabolite Pathway / Metabolic
Propagated by homology from PW233299

Reactions among these elements
1. Dihydroxyacetone phosphate + NADH => Glycerol 3-phosphate + NAD; enzyme: Glycerol-3-phosphate dehydrogenase [NAD(+)], cytoplasmic (Gpd1)
2. Isotridecanoyl-CoA + Glycerol 3-phosphate => Coenzyme A + LysoPA(i-13:0/0:0); enzyme: Glycerol-3-phosphate acyltransferase

Proteins
Glycerol-3-phosphate dehydrogenase [NAD(+)], cytoplasmic (Gpd1, P13707); Glycerol-3-phosphate dehydrogenase [NAD(+)], cytoplasmic (Gpd1, Q5DTS5); 1-Acyl-sn-glycerol-3-phosphate acyltransferase epsilon (Agpat5, Q9D1E8); 1-acyl-sn-glycerol-3-phosphate acyltransferase epsilon (Agpat5, Q8CGN6); Phosphatidate cytidylyltransferase 2 (Cds2, Q99L43); Phosphatidate cytidylyltransferase 2 (Cds2, Q6NSU1); CDP-diacylglycerol--glycerol-3-phosphate 3-phosphatidyltransferase, mitochondrial (Pgs1, Q8BHF7); CDP-diacylglycerol--glycerol-3-phosphate 3-phosphatidyltransferase, mitochondrial (Pgs1, Q8R4R7); Phosphatidylglycerophosphatase and protein-tyrosine phosphatase 1 (Ptpmt1, Q66GT5); Phosphatidylglycerophosphatase and protein-tyrosine phosphatase 1 (Ptpmt1, Q9D622); Glycerol-3-phosphate acyltransferase; Cardiolipin synthase

Genes in the diagram
Gpam, Crls1

Metabolites
CDP-DG(i-16:0/a-17:0); Coenzyme A; Cytidine monophosphate; Cytidine triphosphate; Dihydroxyacetone phosphate; Glycerol 3-phosphate; Hydrogen Ion; Isotridecanoyl-CoA; LysoPA(i-13:0/0:0); NAD; NADH; PG(16:0/16:0); Phosphate; Pyrophosphate; Tetradecanoyl-CoA ; Water

Summary
Cardiolipin (CL) is an important component of the inner mitochondrial membrane where it constitutes about 20% of the total lipid composition. It is essential for the optimal function of numerous enzymes that are involved in mitochondrial energy metabolism (Wikipedia). Cardiolipin biosynthesis occurs mainly in the mitochondria, but there also exists an alternative synthesis route for CDP-diacylglycerol that takes place in the endoplasmic reticulum. This second route may supplement this pathway. All membrane-localized enzymes are coloured dark green in the image. First, dihydroxyacetone phosphate (or glycerone phosphate) from glycolysis is used by the cytosolic enzyme glycerol-3-phosphate dehydrogenase [NAD(+)] to synthesize sn-glycerol 3-phosphate. Second, the mitochondrial outer membrane enzyme glycerol-3-phosphate acyltransferase esterifies an acyl-group to the sn-1 position of sn-glycerol 3-phosphate to form 1-acyl-sn-glycerol 3-phosphate (lysophosphatidic acid or LPA). Third, the enzyme 1-acyl-sn-glycerol-3-phosphate acyltransferase converts LPA into phosphatidic acid (PA or 1,2-diacyl-sn-glycerol 3-phosphate) by esterifying an acyl-group to the sn-2 position of the glycerol backbone. PA is then transferred to the inner mitochondrial membrane to continue cardiolipin synthesis. Fourth, magnesium-dependent phosphatidate cytidylyltransferase catalyzes the conversion of PA into CDP-diacylglycerol. Fifth, CDP-diacylglycerol--glycerol-3-phosphate 3-phosphatidyltransferase synthesizes phosphatidylglycerophosphate (PGP). Sixth, phosphatidylglycerophosphatase and protein-tyrosine phosphatase dephosphorylates PGP to form phosphatidylglycerol (PG). Last, cardiolipin synthase catalyzes the synthesis of cardiolipin by transferring a phosphatidyl group from a second CDP-diacylglycerol to PG. It requires a divalent metal cation cofactor.

References
PMID 3027100, PMID 3755721, PMID 3015943, PMID 1721057, PMID 16682971, PMID 16141072